One subsystem of Path2Models BMID000000141078, a genome-scale metabolic model of Sanguibacter keddieii (strain ATCC 51767 / DSM 10542 / NCFB 3025 / ST-74): 2 reactions and 1 gene.
The model assigns no subsystems; reactions are grouped by the KEGG pathway of their KEGG reaction, so a group may be only a fragment of its pathway. Arrows are two-way because the pipeline did not curate directions.

reaction | equation | compartment | EC | gene rule | PMID
farnesyl-diphosphate:farnesyl-diphosphate farnesyltransferase | 2 Farnesyl diphosphate <=> diphosphate(3-) + presqualene diphosphate | intracellular | 2.5.1.-, 2.5.1.103, 2.5.1.21, 2.5.1.96 | MetaCyc_GHD3_1273_MONOMER | -
presqualene-diphosphate diphosphate-lyase (reducing, squalene-forming) | H(+) + presqualene diphosphate + NADPH <=> diphosphate(3-) + squalene + NADP(+) | intracellular | 1.3.1.-, 1.3.1.96, 2.5.1.21 | MetaCyc_GHD3_1273_MONOMER | -

Subsystem: Steroid biosynthesis